Cardiolipin Biosynthesis CL(8:0/14:0/i-19:0/i-19:0) (SMP0309209)

Organism: Mus musculus
Category: Metabolite Pathway / Metabolic

Description
Cardiolipin (CL) is an important component of the inner mitochondrial membrane where it constitutes about 20% of the total lipid composition. It is essential for the optimal function of numerous enzymes that are involved in mitochondrial energy metabolism (Wikipedia). Cardiolipin biosynthesis occurs mainly in the mitochondria, but there also exists an alternative synthesis route for CDP-diacylglycerol that takes place in the endoplasmic reticulum. This second route may supplement this pathway. All membrane-localized enzymes are coloured dark green in the image. First, dihydroxyacetone phosphate (or glycerone phosphate) from glycolysis is used by the cytosolic enzyme glycerol-3-phosphate dehydrogenase [NAD(+)] to synthesize sn-glycerol 3-phosphate. Second, the mitochondrial outer membrane enzyme glycerol-3-phosphate acyltransferase esterifies an acyl-group to the sn-1 position of sn-glycerol 3-phosphate to form 1-acyl-sn-glycerol 3-phosphate (lysophosphatidic acid or LPA). Third, the enzyme 1-acyl-sn-glycerol-3-phosphate acyltransferase converts LPA into phosphatidic acid (PA or 1,2-diacyl-sn-glycerol 3-phosphate) by esterifying an acyl-group to the sn-2 position of the glycerol backbone. PA is then transferred to the inner mitochondrial membrane to continue cardiolipin synthesis. Fourth, magnesium-dependent phosphatidate cytidylyltransferase catalyzes the conversion of PA into CDP-diacylglycerol. Fifth, CDP-diacylglycerol--glycerol-3-phosphate 3-phosphatidyltransferase synthesizes phosphatidylglycerophosphate (PGP). Sixth, phosphatidylglycerophosphatase and protein-tyrosine phosphatase dephosphorylates PGP to form phosphatidylglycerol (PG). Last, cardiolipin synthase catalyzes the synthesis of cardiolipin by transferring a phosphatidyl group from a second CDP-diacylglycerol to PG. It requires a divalent metal cation cofactor.

References
PMID 3027100, PMID 3755721, PMID 3015943, PMID 1721057, PMID 16682971, PMID 16141072